N-Glycan biosynthesis in Yarrowia lipolytica
Subsystem of v4.1.2 (Halion1/dFBA-Y.lipo), a genome-scale metabolic model of Yarrowia lipolytica. It holds 3 reactions and 3 genes.

1. beta-1,4 mannosyltransferase (y000228), EC 2.4.1.142
   GDP-alpha-D-mannose + N,N'-diacetylchitobiosyldiphosphodolichol => beta-D-mannosyldiacetylchitobiosyldiphosphodolichol + GDP  (cytoplasm)
   Genes: YALI0E34133g
   Evidence: PMID 6368538
   Note: Reaction included due to orthology with S. cerevisiae gene, added by getModelFromHomology

2. dolichol kinase (y000360), EC 2.7.1.108
   CTP + dolichol => CDP + dolichyl phosphate + H+  (cytoplasm)
   Genes: YALI0E18942g
   Note: Reaction included due to orthology with S. cerevisiae gene, added by getModelFromHomology

3. dolichyl-phosphate D-mannosyltransferase (y000361), EC 2.4.1.83
   dolichyl phosphate [cytoplasm] + GDP-alpha-D-mannose [cytoplasm] => dolichyl D-mannosyl phosphate [endoplasmic reticulum] + GDP [cytoplasm]
   Genes: YALI0D06281g
   Note: Reaction included due to orthology with S. cerevisiae gene